Path2Models BMID000000140544: Synthesis and degradation of ketone bodies
Organism: Lactobacillus helveticus (strain DPC 4571)
3 reactions and 2 genes.
The model assigns no subsystems; reactions are grouped by the KEGG pathway of their KEGG reaction, so a group may be only a fragment of its pathway. Arrows are two-way because the pipeline did not curate directions.

- CoA + acetoacetyl-CoA(4-) <=> 2 acetyl-CoA(4-) in the intracellular. Acetyl-CoA:acetyl-CoA C-acetyltransferase (EC 2.3.1.16, 2.3.1.9), encoded by lhv_0661.
- H(+) + CoA + (3S)-3-hydroxy-3-methylglutaryl-CoA(5-) <=> acetoacetyl-CoA(4-) + H2O + acetyl-CoA(4-) in the intracellular. acetyl-CoA:acetoacetyl-CoA C-acetyltransferase (thioester-hydrolysing, carboxymethyl-forming) (EC 2.3.3.10, 4.1.3.5), encoded by lhv_0663.
- acetoacetate + acetyl-CoA(4-) <=> (3S)-3-hydroxy-3-methylglutaryl-CoA(5-) in the intracellular. (S)-3-hydroxy-3-methylglutaryl-CoA acetoacetate-lyase (acetyl-CoA-forming) (EC 4.1.3.4), no gene assigned.